Alternate Carbon and Nitrogen source, Amines and Polyamines Metabolism in an organism or community that the file does not name
Subsystem of SRR9275472.asm1 (Gibbons-Lab/2021_microbiome_course_data), a genome-scale metabolic model of an organism or community that the file does not name. It holds 12 reactions and 1 gene.
The model file names no subsystems; reactions are grouped by the subsystem or pathway that their identifiers have in BiGG, VMH, KEGG or MetaCyc, so a group may be only a fragment of its pathway.

1. Betaine-aldehyde dehydrogenase, EC 1.2.1.8
   Betaine aldehyde + H2O + Nicotinamide adenine dinucleotide phosphate => Glycine betaine + 2 H+ + Nicotinamide adenine dinucleotide phosphate - reduced  (cytosol)

2. CHOLINE-SULFATASE-RXN, EC 3.1.6.6
   Choline sulfate + H2O => Choline + H+ + Sulfate  (cytosol)

3. Creatinase
   Creatine cytosol + H2O => Sarcosine + Urea  (cytosol)

4. Sarcosine oxidase  tetrahydrofolate dependent
   O2 + Sarcosine + 5,6,7,8-Tetrahydrofolate => Glycine + Hydrogen peroxide + 5,10-Methylenetetrahydrofolate  (cytosol)

5. Carnitine 3 dehydrogenase
   L-Carnitine + Nicotinamide adenine dinucleotide => 3 dehydrocarnitine + H+ + Nicotinamide adenine dinucleotide - reduced  (cytosol)

6. 3 oxoacid CoA transferase  Succinyl CoA dehydrocarnitine
   3 dehydrocarnitine + Succinyl-CoA => 3 dehydrocarnitine coenzyme A + Succinate  (cytosol)

7. Glycine betaine CoA C acetyltransferase
   Coenzyme A + 3 dehydrocarnitine coenzyme A <=> Acetyl-CoA + Glycine betaine coenzyme A  (cytosol)

8. Glycine betaine CoA thioesterase
   Glycine betaine coenzyme A + H2O => Coenzyme A + Glycine betaine + H+  (cytosol)

9. Creatinine iminohydrolase
   Creatinine + H2O + H+ => N Methylhydantoin + Ammonium  (cytosol)
   Genes: k141_62_73

10. N methylhydantoinase  ATP hydrolysing
   ATP + 2 H2O + N Methylhydantoin => N Carbamoylsarcosine + ADP + 2 H+ + Phosphate  (cytosol)

11. N carbamoylsarcosine amidohydrolase
   N Carbamoylsarcosine + H2O + 2 H+ => CO2 + Ammonium + Sarcosine  (cytosol)

12. Gamma glutamyl gamma aminobutyric acid dehydrogenase
   Gamma-glutamyl-gamma-butyraldehyde + H2O + Nicotinamide adenine dinucleotide <=> Gamma-glutamyl-gamma aminobutyric acid + 2 H+ + Nicotinamide adenine dinucleotide - reduced  (cytosol)